# Cardiolipin Biosynthesis CL(i-12:0/i-21:0/i-18:0/18:2(9Z,11Z)) (SMP0054187, PW055095)

Organism: Homo sapiens
Category: Disease

## Summary
Cardiolipin (CL) is an important component of the inner mitochondrial membrane where it constitutes about 20% of the total lipid composition. It is essential for the optimal function of numerous enzymes that are involved in mitochondrial energy metabolism. (Wikipedia) Cardiolipin biosynthesis occurs mainly in the mitochondria, but there also exists an alternative synthesis route for CDP-diacylglycerol that takes place in the endoplasmic reticulum. This second route may supplement this pathway. All membrane-localized enzymes are coloured dark green in the image. First, dihydroxyacetone phosphate (or glycerone phosphate) from glycolysis is used by the cytosolic enzyme glycerol-3-phosphate dehydrogenase [NAD(+)] to synthesize sn-glycerol 3-phosphate. Second, the mitochondrial outer membrane enzyme glycerol-3-phosphate acyltransferase esterifies an acyl-group to the sn-1 position of sn-glycerol 3-phosphate to form 1-acyl-sn-glycerol 3-phosphate (lysophosphatidic acid or LPA). Third, the enzyme 1-acyl-sn-glycerol-3-phosphate acyltransferase converts LPA into phosphatidic acid (PA or 1,2-diacyl-sn-glycerol 3-phosphate) by esterifying an acyl-group to the sn-2 position of the glycerol backbone. PA is then transferred to the inner mitochondrial membrane to continue cardiolipin synthesis. Fourth, magnesium-dependent phosphatidate cytidylyltransferase catalyzes the conversion of PA into CDP-diacylglycerol. Fifth, CDP-diacylglycerol--glycerol-3-phosphate 3-phosphatidyltransferase synthesizes phosphatidylglycerophosphate (PGP). Sixth, phosphatidylglycerophosphatase and protein-tyrosine phosphatase dephosphorylates PGP to form phosphatidylglycerol (PG). Last, cardiolipin synthase catalyzes the synthesis of cardiolipin by transferring a phosphatidyl group from a second CDP-diacylglycerol to PG. It requires a divalent metal cation cofactor. Newly synthesized cardiolipins undergo remodeling, a process carried out by the enzyme tafazzin. A mutated tafazzin gene disrupts this post-synthetic remodeling and causes Barth syndrome (BTHS), an X-linked human disease (PMID: 16973164). BTHS patients seem to lack acyl specificity and consequently, many potential cardiolipin species can exist (PMID: 16226238).

## Reactions and transport
1. NADH + Dihydroxyacetone phosphate + Hydrogen Ion => NAD + Glycerol 3-phosphate; enzyme: Glycerol-3-phosphate dehydrogenase [NAD(+)], cytoplasmic (GPD1)
2. Isododecanoyl-CoA + Glycerol 3-phosphate => Coenzyme A + LPA(i-12:0/0:0); enzyme: Glycerol-3-phosphate acyltransferase 1, mitochondrial (GPAM)
3. LPA(i-12:0/0:0) + Isoheneicosanoyl-CoA => Coenzyme A + PA(i-12:0/i-21:0); enzyme: 1-acyl-sn-glycerol-3-phosphate acyltransferase epsilon (AGPAT5)
4. Cytidine triphosphate + PA(i-12:0/i-21:0) => CDP-DG(i-12:0/i-21:0) + Pyrophosphate; enzyme: Phosphatidate cytidylyltransferase 2 (CDS2); EC 2.7.7.41
5. CDP-DG(i-12:0/i-21:0) + Glycerol 3-phosphate => Cytidine monophosphate + PGP(i-12:0/i-21:0); enzyme: CDP-diacylglycerol--glycerol-3-phosphate 3-phosphatidyltransferase, mitochondrial (PGS1); EC 2.7.8.5
6. Water + PGP(i-12:0/i-21:0) => Phosphate + PG(i-12:0/i-21:0); enzyme: Phosphatidylglycerophosphatase and protein-tyrosine phosphatase 1 (PTPMT1)
7. PG(i-12:0/i-21:0) + CDP-DG(i-18:0/18:2(9Z,11Z)) => Cytidine monophosphate + CL(i-12:0/i-21:0/i-18:0/18:2(9Z,11Z)); enzyme: Cardiolipin synthase (CRLS1)

## Linked pathways
Glycolysis via Dihydroxyacetone phosphate

## Proteins
Phosphatidate cytidylyltransferase 2 (CDS2, O95674); Cardiolipin synthase (CRLS1, Q9UJA2); CDP-diacylglycerol--glycerol-3-phosphate 3-phosphatidyltransferase, mitochondrial (PGS1, Q32NB8); Glycerol-3-phosphate acyltransferase 1, mitochondrial (GPAM, Q9HCL2); Glycerol-3-phosphate dehydrogenase [NAD(+)], cytoplasmic (GPD1, P21695); Phosphatidylglycerophosphatase and protein-tyrosine phosphatase 1 (PTPMT1, Q8WUK0); 1-acyl-sn-glycerol-3-phosphate acyltransferase epsilon (AGPAT5, Q9NUQ2)

## Metabolites
CDP-DG(i-12:0/i-21:0); CDP-DG(i-18:0/18:2(9Z,11Z)); CL(i-12:0/i-21:0/i-18:0/18:2(9Z,11Z)); Coenzyme A; Cytidine monophosphate; Cytidine triphosphate; Dihydroxyacetone phosphate; Glycerol 3-phosphate; Hydrogen Ion; Isododecanoyl-CoA; Isoheneicosanoyl-CoA; LPA(i-12:0/0:0); NAD; NADH; PA(i-12:0/i-21:0); PG(i-12:0/i-21:0); PGP(i-12:0/i-21:0); Phosphate; Pyrophosphate; Water

## References
PMID 16678169, PMID 21173190, PMID 22409430, PMID 18238778, PMID 16460752, PMID 24549054, PMID 7772607, PMID 14702039, PMID 17974005